Heme degradation in Homo sapiens
Subsystem of Generic genome-scale metabolic model of Homo sapiens (QuantitativeBiology/ai-hackathon-humangem), a genome-scale metabolic model of Homo sapiens. It holds 3 reactions and 3 genes.

1. Heme Oxygenase 1 (MAR01450), EC 1.14.14.18
   5 H+ + heme + 3 NADPH + 3 O2 => biliverdin + CO + Fe2+ + 3 H2O + 3 NADP+  (cytosol)
   Genes: HMOX1 or HMOX2
   Evidence: PMID 16356137

2. Bilirubin Di-Glucuronide Production (MAR07813), EC 2.4.1.17
   bilirubin-monoglucuronoside + UDP-glucuronate => bilirubin-bisglucuronoside + UDP  (endoplasmic reticulum)
   Genes: UGT1A8
   Evidence: PMID 6806320, 19880533

3. UDP-Glucuronosyltransferase 1-10 Precursor, Cytosol (MAR11321)
   bilirubin + UDP-glucuronate <=> bilirubin-monoglucuronoside + UDP  (cytosol)
   Evidence: PMID 21749716

Genes: HMOX1, HMOX2, UGT1A8